ROS detoxification in Homo sapiens
Subsystem of blankName (saracardoso/Metabolic_Models), a genome-scale metabolic model of Homo sapiens. It holds 10 reactions and 4 genes.

- 2 H+ + 2 O2- => H2O2 + O2 in the cytosol. MAR03960 (EC 1.15.1.1), encoded by SOD3 or SOD2 or SOD1. PMID 17603022, 6240978, 7876265. Closed in the default model.
- 2 H2O2 => 2 H2O + O2 in the cytosol. MAR03980 (EC 1.11.1.6), encoded by CAT. PMID 12054464, 1657986.
- 2 H2O2 => 2 H2O + O2 in the mitochondria. MAR03982 (EC 1.11.1.6), encoded by CAT. PMID 12054464, 1657986.
- bilirubin + bilirubin-bisglucuronoside => 2 bilirubin-monoglucuronoside in the endoplasmic reticulum. MAR04767 (EC 2.4.1.95), no gene assigned. Closed in the default model.
- hydroxide => hydroxyl radical in the cytosol. MAR06608, no gene assigned. Closed in the default model.
- 2 H+ + 2 O2- => H2O2 + O2 in the extracellular. MAR08409 (EC 1.15.1.1), encoded by SOD3. Closed in the default model.
- 2 H+ + 2 O2- => H2O2 + O2 in the mitochondria. MAR08410 (EC 1.15.1.1), encoded by SOD2.
- 2 H+ + 2 O2- => H2O2 + O2 in the nucleus. MAR08413 (EC 1.15.1.1), encoded by SOD1.
- 2 H+ + 2 O2- => H2O2 + O2 in the peroxisome. MAR08415 (EC 1.15.1.1), encoded by SOD1.
- 2 H2O2 => 2 H2O + O2 in the endoplasmic reticulum. Catalase, no gene assigned. Closed in the default model.

Genes: SOD3, SOD2, SOD1, CAT